Cardiolipin Biosynthesis CL(18:4(6Z,9Z,12Z,15Z)/18:1(9Z)/20:3(11Z,14Z,17Z)/14:0) (SMP0219742)

Organism: Homo sapiens
Category: Metabolite Pathway / Metabolic

Reactions among these elements
1. Dihydroxyacetone phosphate + NADH => Glycerol 3-phosphate + NAD; catalyst: Glycerol-3-phosphate dehydrogenase [NAD(+)], cytoplasmic (GPD1)
2. Stearidonoyl-CoA + Glycerol 3-phosphate => Coenzyme A + LysoPA(18:4(6Z,9Z,12Z,15Z)/0:0); catalyst: Glycerol-3-phosphate acyltransferase (GPAM)

Proteins
Glycerol-3-phosphate dehydrogenase [NAD(+)], cytoplasmic (GPD1, P21695); 1-Acyl-sn-glycerol-3-phosphate acyltransferase epsilon (AGPAT5, Q9NUQ2); Phosphatidate cytidylyltransferase 2 (CDS2, O95674); CDP-diacylglycerol--glycerol-3-phosphate 3-phosphatidyltransferase, mitochondrial (PGS1, Q32NB8); Phosphatidylglycerophosphatase and protein-tyrosine phosphatase 1 (PTPMT1, Q8WUK0); Cardiolipin synthase (CRLS1, Q9UJA2); Glycerol-3-phosphate acyltransferase

Genes in the diagram
GPAM

Metabolites
Coenzyme A; Cytidine monophosphate; Cytidine triphosphate; Dihydroxyacetone phosphate; Glycerol 3-phosphate; Hydrogen Ion; LysoPA(18:4(6Z,9Z,12Z,15Z)/0:0); NAD; NADH; Oleoyl-CoA; PA(18:4(6Z,9Z,12Z,15Z)/18:1(9Z)); PG(16:0/16:0); Phosphate; Pyrophosphate; Stearidonoyl-CoA; Water

Description
Cardiolipin (CL) is an important component of the inner mitochondrial membrane where it constitutes about 20% of the total lipid composition. It is essential for the optimal function of numerous enzymes that are involved in mitochondrial energy metabolism (Wikipedia). Cardiolipin biosynthesis occurs mainly in the mitochondria, but there also exists an alternative synthesis route for CDP-diacylglycerol that takes place in the endoplasmic reticulum. This second route may supplement this pathway. All membrane-localized enzymes are coloured dark green in the image. First, dihydroxyacetone phosphate (or glycerone phosphate) from glycolysis is used by the cytosolic enzyme glycerol-3-phosphate dehydrogenase [NAD(+)] to synthesize sn-glycerol 3-phosphate. Second, the mitochondrial outer membrane enzyme glycerol-3-phosphate acyltransferase esterifies an acyl-group to the sn-1 position of sn-glycerol 3-phosphate to form 1-acyl-sn-glycerol 3-phosphate (lysophosphatidic acid or LPA). Third, the enzyme 1-acyl-sn-glycerol-3-phosphate acyltransferase converts LPA into phosphatidic acid (PA or 1,2-diacyl-sn-glycerol 3-phosphate) by esterifying an acyl-group to the sn-2 position of the glycerol backbone. PA is then transferred to the inner mitochondrial membrane to continue cardiolipin synthesis. Fourth, magnesium-dependent phosphatidate cytidylyltransferase catalyzes the conversion of PA into CDP-diacylglycerol. Fifth, CDP-diacylglycerol--glycerol-3-phosphate 3-phosphatidyltransferase synthesizes phosphatidylglycerophosphate (PGP). Sixth, phosphatidylglycerophosphatase and protein-tyrosine phosphatase dephosphorylates PGP to form phosphatidylglycerol (PG). Last, cardiolipin synthase catalyzes the synthesis of cardiolipin by transferring a phosphatidyl group from a second CDP-diacylglycerol to PG. It requires a divalent metal cation cofactor.

References
PMID 16678169, PMID 21173190, PMID 22409430, PMID 18238778, PMID 16460752, PMID 24549054, PMID 7772607, PMID 14702039, PMID 17974005